Pathway: Metabolic pathways - Polymorphospora rubra (part 2 of 9)
KEGG pathway pry01100
Organism: Polymorphospora rubra (Prokaryotes > Bacteria > Actinomycetota > Polymorphospora)
Projected from a reference pathway through KEGG orthologs, so not all of it need apply to this organism.

Histidine biosynthesis, PRPP => histidine (module M00026, complete in this genome)
9) L-Histidinol <=> L-Histidinal. L-Histidinol + NAD+ <=> L-Histidinal + NADH + H+ (R03012, EC 1.1.1.23). Catalysed by histidinol dehydrogenase: hisD (Prubr_03650).
10) L-Histidinal <=> L-Histidine. L-Histidinal + H2O + NAD+ <=> L-Histidine + NADH + H+ (R01163, EC 1.1.1.23). Catalysed by histidinol dehydrogenase: hisD.

Lysine biosynthesis, succinyl-DAP pathway, aspartate => lysine (module M00016, complete in this genome)
1) L-Aspartate <=> 4-Phospho-L-aspartate. ATP + L-Aspartate <=> ADP + 4-Phospho-L-aspartate (R00480, EC 2.7.2.4). Catalysed by aspartate kinase: Prubr_29280.
2) 4-Phospho-L-aspartate <=> L-Aspartate 4-semialdehyde. L-Aspartate 4-semialdehyde + Orthophosphate + NADP+ <=> 4-Phospho-L-aspartate + NADPH + H+ (R02291, EC 1.2.1.11). Catalysed by aspartate-semialdehyde dehydrogenase: Prubr_09910, asd (Prubr_29290).
3) L-Aspartate 4-semialdehyde <=> (2S,4S)-4-Hydroxy-2,3,4,5-tetrahydrodipicolinate. L-Aspartate 4-semialdehyde + Pyruvate <=> (2S,4S)-4-Hydroxy-2,3,4,5-tetrahydrodipicolinate + H2O (R10147, EC 4.3.3.7). Catalysed by 4-hydroxy-tetrahydrodipicolinate synthase: Prubr_12900, dapA_2 (Prubr_17600), dapA2_1 (Prubr_40780), dapA2_2 (Prubr_52630).
4) (2S,4S)-4-Hydroxy-2,3,4,5-tetrahydrodipicolinate <=> 2,3,4,5-Tetrahydrodipicolinate. 2,3,4,5-Tetrahydrodipicolinate + NAD+ + H2O <=> (2S,4S)-4-Hydroxy-2,3,4,5-tetrahydrodipicolinate + NADH + H+ (R04198, EC 1.17.1.8). Catalysed by 4-hydroxy-tetrahydrodipicolinate reductase: dapB (Prubr_40640). Alternatively: 2,3,4,5-Tetrahydrodipicolinate + NADP+ + H2O <=> (2S,4S)-4-Hydroxy-2,3,4,5-tetrahydrodipicolinate + NADPH + H+ (R04199, EC 1.17.1.8). Catalysed by 4-hydroxy-tetrahydrodipicolinate reductase: dapB.
5) 2,3,4,5-Tetrahydrodipicolinate <=> N-Succinyl-2-L-amino-6-oxoheptanedioate. Succinyl-CoA + 2,3,4,5-Tetrahydrodipicolinate + H2O <=> CoA + N-Succinyl-2-L-amino-6-oxoheptanedioate (R04365, EC 2.3.1.117). Catalysed by 2,3,4,5-tetrahydropyridine-2,6-dicarboxylate N-succinyltransferase: dapD (Prubr_34900).
6) N-Succinyl-2-L-amino-6-oxoheptanedioate <=> N-Succinyl-LL-2,6-diaminoheptanedioate. N-Succinyl-LL-2,6-diaminoheptanedioate + 2-Oxoglutarate <=> N-Succinyl-2-L-amino-6-oxoheptanedioate + L-Glutamate (R04475, EC 2.6.1.17). Catalysed by acetylornithine/N-succinyldiaminopimelate aminotransferase: argD (Prubr_49530); N-succinyldiaminopimelate aminotransferase: Prubr_15450.
7) N-Succinyl-LL-2,6-diaminoheptanedioate <=> LL-2,6-Diaminoheptanedioate. N-Succinyl-LL-2,6-diaminoheptanedioate + H2O <=> Succinate + LL-2,6-Diaminoheptanedioate (R02734, EC 3.5.1.18). Catalysed by succinyl-diaminopimelate desuccinylase: dapE (Prubr_34910), Prubr_46610.
8) LL-2,6-Diaminoheptanedioate <=> meso-2,6-Diaminoheptanedioate (R02735, EC 5.1.1.7). Catalysed by diaminopimelate epimerase: dapF (Prubr_41460).
9) meso-2,6-Diaminoheptanedioate <=> L-Lysine. meso-2,6-Diaminoheptanedioate <=> L-Lysine + CO2 (R00451, EC 4.1.1.20). Catalysed by diaminopimelate decarboxylase: lysA_1 (Prubr_37370), lysA_2 (Prubr_44610), lysA_3 (Prubr_52610).

Riboflavin biosynthesis, plants and bacteria, GTP => riboflavin/FMN/FAD (module M00125, complete in this genome)
1) GTP <=> 2,5-Diamino-6-(5-phospho-D-ribosylamino)pyrimidin-4(3H)-one. GTP + 4 H2O <=> Formate + 2,5-Diamino-6-(5-phospho-D-ribosylamino)pyrimidin-4(3H)-one + 2 Orthophosphate (R00425, EC 3.5.4.25). Catalysed by 3,4-dihydroxy 2-butanone 4-phosphate synthase / GTP cyclohydrolase II: ribA (Prubr_49280).
2) 2,5-Diamino-6-(5-phospho-D-ribosylamino)pyrimidin-4(3H)-one <=> 5-Amino-6-(5'-phosphoribosylamino)uracil. 2,5-Diamino-6-(5-phospho-D-ribosylamino)pyrimidin-4(3H)-one + H2O <=> 5-Amino-6-(5'-phosphoribosylamino)uracil + Ammonia (R03459, EC 3.5.4.26). Catalysed by diaminohydroxyphosphoribosylaminopyrimidine deaminase / 5-amino-6-(5-phosphoribosylamino)uracil reductase: Prubr_49260.
3) 5-Amino-6-(5'-phosphoribosylamino)uracil <=> 5-Amino-6-(5'-phospho-D-ribitylamino)uracil. 5-Amino-6-(5'-phospho-D-ribitylamino)uracil + NADP+ <=> 5-Amino-6-(5'-phosphoribosylamino)uracil + NADPH + H+ (R03458, EC 1.1.1.193). Catalysed by diaminohydroxyphosphoribosylaminopyrimidine deaminase / 5-amino-6-(5-phosphoribosylamino)uracil reductase: Prubr_49260.
4) 5-Amino-6-(5'-phospho-D-ribitylamino)uracil <=> 5-Amino-6-(1-D-ribitylamino)uracil. 5-Amino-6-(5'-phospho-D-ribitylamino)uracil + H2O <=> 5-Amino-6-(1-D-ribitylamino)uracil + Orthophosphate (R07280, EC 3.1.3.104). Catalysed by FMN hydrolase / 5-amino-6-(5-phospho-D-ribitylamino)uracil phosphatase: Prubr_30440.
5) New starting compound: D-Ribulose 5-phosphate <=> L-3,4-Dihydroxybutan-2-one 4-phosphate. D-Ribulose 5-phosphate <=> L-3,4-Dihydroxybutan-2-one 4-phosphate + Formate (R07281, EC 4.1.99.12). Catalysed by 3,4-dihydroxy 2-butanone 4-phosphate synthase / GTP cyclohydrolase II: ribA.
6) 5-Amino-6-(1-D-ribitylamino)uracil + L-3,4-Dihydroxybutan-2-one 4-phosphate <=> 6,7-Dimethyl-8-(D-ribityl)lumazine. 5-Amino-6-(1-D-ribitylamino)uracil + L-3,4-Dihydroxybutan-2-one 4-phosphate <=> 6,7-Dimethyl-8-(D-ribityl)lumazine + 2 H2O + Orthophosphate (R04457, EC 2.5.1.78). Catalysed by 6,7-dimethyl-8-ribityllumazine synthase: ribH (Prubr_49290).
7) 6,7-Dimethyl-8-(D-ribityl)lumazine <=> Riboflavin. 2 6,7-Dimethyl-8-(D-ribityl)lumazine <=> Riboflavin + 5-Amino-6-(1-D-ribitylamino)uracil (R00066, EC 2.5.1.9). Catalysed by riboflavin synthase: Prubr_49270.
8) Riboflavin <=> FMN. ATP + Riboflavin <=> ADP + FMN (R00549, EC 2.7.1.26). Catalysed by riboflavin kinase / FMN adenylyltransferase: ribF (Prubr_40600).
9) FMN <=> FAD. ATP + FMN <=> Diphosphate + FAD (R00161, EC 2.7.7.2). Catalysed by riboflavin kinase / FMN adenylyltransferase: ribF.

Gluconeogenesis, oxaloacetate => fructose-6P (module M00003, complete in this genome)
1) Oxaloacetate <=> Phosphoenolpyruvate. GTP + Oxaloacetate <=> GDP + Phosphoenolpyruvate + CO2 (R00431, EC 4.1.1.32). Catalysed by phosphoenolpyruvate carboxykinase (GTP): pckA (Prubr_34240). Alternatively: ITP + Oxaloacetate <=> IDP + Phosphoenolpyruvate + CO2 (R00726, EC 4.1.1.32). Catalysed by phosphoenolpyruvate carboxykinase (GTP): pckA.
2) Phosphoenolpyruvate <=> 2-Phospho-D-glycerate. Reaction R00658 (eno1), as in step 9 of module M00001.
3) 2-Phospho-D-glycerate <=> 3-Phospho-D-glycerate. Reaction R01518 (gpm_2), as in step 8 of module M00001.
4) 3-Phospho-D-glycerate <=> 3-Phospho-D-glyceroyl phosphate. Reaction R01512 (pgk), as in step 7 of module M00001.
5) 3-Phospho-D-glyceroyl phosphate <=> D-Glyceraldehyde 3-phosphate. Reaction R01061 (gapA), as in step 6 of module M00001.
6) D-Glyceraldehyde 3-phosphate <=> Glycerone phosphate. Reaction R01015 (tpiA), as in step 5 of module M00001.
7) Glycerone phosphate + D-Glyceraldehyde 3-phosphate <=> D-Fructose 1,6-bisphosphate. Reaction R01068 (fbaA, fba), as in step 4 of module M00001.
8) D-Fructose 1,6-bisphosphate <=> D-Fructose 6-phosphate. D-Fructose 1,6-bisphosphate + H2O <=> D-Fructose 6-phosphate + Orthophosphate (R00762, EC 3.1.3.11). Catalysed by fructose-1,6-bisphosphatase II: glpX (Prubr_34370).

C5 isoprenoid biosynthesis, non-mevalonate pathway (module M00096, complete in this genome)
1) D-Glyceraldehyde 3-phosphate + Pyruvate <=> 1-Deoxy-D-xylulose 5-phosphate. Pyruvate + D-Glyceraldehyde 3-phosphate <=> 1-Deoxy-D-xylulose 5-phosphate + CO2 (R05636, EC 2.2.1.7). Catalysed by 1-deoxy-D-xylulose-5-phosphate synthase: dxs (Prubr_42110).
2) 1-Deoxy-D-xylulose 5-phosphate <=> 2-C-Methyl-D-erythritol 4-phosphate. 2-C-Methyl-D-erythritol 4-phosphate + NADP+ <=> 1-Deoxy-D-xylulose 5-phosphate + NADPH + H+ (R05688, EC 1.1.1.267). Catalysed by 1-deoxy-D-xylulose-5-phosphate reductoisomerase: dxr (Prubr_40160).
3) 2-C-Methyl-D-erythritol 4-phosphate <=> 4-(Cytidine 5'-diphospho)-2-C-methyl-D-erythritol. 2-C-Methyl-D-erythritol 4-phosphate + CTP <=> 4-(Cytidine 5'-diphospho)-2-C-methyl-D-erythritol + Diphosphate (R05633, EC 2.7.7.60). Catalysed by 2-C-methyl-D-erythritol 4-phosphate cytidylyltransferase: ispD (Prubr_30310).
4) 4-(Cytidine 5'-diphospho)-2-C-methyl-D-erythritol <=> 2-Phospho-4-(cytidine 5'-diphospho)-2-C-methyl-D-erythritol. 4-(Cytidine 5'-diphospho)-2-C-methyl-D-erythritol + ATP <=> 2-Phospho-4-(cytidine 5'-diphospho)-2-C-methyl-D-erythritol + ADP (R05634, EC 2.7.1.148). Catalysed by 4-diphosphocytidyl-2-C-methyl-D-erythritol kinase: ispE (Prubr_32970).
5) 2-Phospho-4-(cytidine 5'-diphospho)-2-C-methyl-D-erythritol <=> 2-C-Methyl-D-erythritol 2,4-cyclodiphosphate. 2-Phospho-4-(cytidine 5'-diphospho)-2-C-methyl-D-erythritol <=> 2-C-Methyl-D-erythritol 2,4-cyclodiphosphate + CMP (R05637, EC 4.6.1.12). Catalysed by 2-C-methyl-D-erythritol 2,4-cyclodiphosphate synthase: ispF (Prubr_30320).
6) 2-C-Methyl-D-erythritol 2,4-cyclodiphosphate <=> 1-Hydroxy-2-methyl-2-butenyl 4-diphosphate. 2-C-Methyl-D-erythritol 2,4-cyclodiphosphate + 2 Reduced ferredoxin <=> 1-Hydroxy-2-methyl-2-butenyl 4-diphosphate + H2O + 2 Oxidized ferredoxin (R08689, EC 1.17.7.1). Catalysed by (E)-4-hydroxy-3-methylbut-2-enyl-diphosphate synthase: ispG1 (Prubr_40180). Alternatively: 1-Hydroxy-2-methyl-2-butenyl 4-diphosphate + H2O + Oxidized flavodoxin <=> 2-C-Methyl-D-erythritol 2,4-cyclodiphosphate + Reduced flavodoxin (R10859, EC 1.17.7.3). Catalysed by (E)-4-hydroxy-3-methylbut-2-enyl-diphosphate synthase: ispG1.
7) 1-Hydroxy-2-methyl-2-butenyl 4-diphosphate <=> Isopentenyl diphosphate. 1-Hydroxy-2-methyl-2-butenyl 4-diphosphate + 2 Reduced ferredoxin + 2 H+ <=> Isopentenyl diphosphate + 2 Oxidized ferredoxin + H2O (R05884, EC 1.17.7.4). Catalysed by 4-hydroxy-3-methylbut-2-en-1-yl diphosphate reductase: Prubr_34430.
8) Isopentenyl diphosphate <=> Dimethylallyl diphosphate (R01123, EC 5.3.3.2). Catalysed by isopentenyl-diphosphate Delta-isomerase: Prubr_23100.

Deoxyribonucleotide biosynthesis, ADP/GDP/CDP/UDP => dATP/dGTP/dCTP/dUTP (module M00053, complete in this genome)
1) ADP <=> dADP. dADP + Thioredoxin disulfide + H2O <=> Thioredoxin + ADP (R02017, EC 1.17.4.1). Catalysed by ribonucleoside-diphosphate reductase alpha chain: nrdA (Prubr_41550), Prubr_57010; ribonucleoside-diphosphate reductase beta chain: nrdB (Prubr_57020).
2) dADP <=> dATP. ATP + dADP <=> ADP + dATP (R01137, EC 2.7.4.6). Catalysed by nucleoside-diphosphate kinase: ndk (Prubr_08600).
3) New starting compound: GDP <=> dGDP. dGDP + Thioredoxin disulfide + H2O <=> GDP + Thioredoxin (R02019, EC 1.17.4.1). Catalysed by ribonucleoside-diphosphate reductase alpha chain: nrdA, Prubr_57010; ribonucleoside-diphosphate reductase beta chain: nrdB.
4) dGDP <=> dGTP. ATP + dGDP <=> ADP + dGTP (R01857, EC 2.7.4.6). Catalysed by nucleoside-diphosphate kinase: ndk.
5) New starting compound: CDP <=> dCDP. dCDP + Thioredoxin disulfide + H2O <=> Thioredoxin + CDP (R02024, EC 1.17.4.1). Catalysed by ribonucleoside-diphosphate reductase alpha chain: nrdA, Prubr_57010; ribonucleoside-diphosphate reductase beta chain: nrdB.
6) dCDP <=> dCTP. ATP + dCDP <=> ADP + dCTP (R02326, EC 2.7.4.6). Catalysed by nucleoside-diphosphate kinase: ndk.
7) New starting compound: UDP <=> dUDP. dUDP + Thioredoxin disulfide + H2O <=> Thioredoxin + UDP (R02018, EC 1.17.4.1). Catalysed by ribonucleoside-diphosphate reductase alpha chain: nrdA, Prubr_57010; ribonucleoside-diphosphate reductase beta chain: nrdB.
8) dUDP <=> dUTP. ATP + dUDP <=> ADP + dUTP (R02331, EC 2.7.4.6). Catalysed by nucleoside-diphosphate kinase: ndk.

Siroheme biosynthesis, glutamyl-tRNA => siroheme (module M00846, complete in this genome)
1) L-Glutamyl-tRNA(Glu) <=> (S)-4-Amino-5-oxopentanoate. L-Glutamyl-tRNA(Glu) + NADPH + H+ <=> (S)-4-Amino-5-oxopentanoate + tRNA(Glu) + NADP+ (R04109, EC 1.2.1.70). Catalysed by glutamyl-tRNA reductase: hemA (Prubr_31920).
2) (S)-4-Amino-5-oxopentanoate <=> 5-Aminolevulinate. 5-Aminolevulinate <=> (S)-4-Amino-5-oxopentanoate (R02272, EC 5.4.3.8). Catalysed by glutamate-1-semialdehyde 2,1-aminomutase: hemL (Prubr_22520).
3) 5-Aminolevulinate <=> Porphobilinogen. 2 5-Aminolevulinate <=> Porphobilinogen + 2 H2O (R00036, EC 4.2.1.24). Catalysed by porphobilinogen synthase: hemB (Prubr_31950).
4) Porphobilinogen <=> Hydroxymethylbilane. 4 Porphobilinogen + H2O <=> Hydroxymethylbilane + 4 Ammonia (R00084, EC 2.5.1.61). Catalysed by hydroxymethylbilane synthase: hemC (Prubr_31930).
5) Hydroxymethylbilane <=> Uroporphyrinogen III. Hydroxymethylbilane <=> Uroporphyrinogen III + H2O (R03165, EC 4.2.1.75). Catalysed by uroporphyrinogen-III synthase: Prubr_09470, Prubr_15490; uroporphyrinogen III methyltransferase / synthase: hemD (Prubr_31940).
6) Uroporphyrinogen III <=> Precorrin 2. 2 S-Adenosyl-L-methionine + Uroporphyrinogen III <=> 2 S-Adenosyl-L-homocysteine + Precorrin 2 (R03194, EC 2.1.1.107). Catalysed by uroporphyrin-III C-methyltransferase / precorrin-2 dehydrogenase / sirohydrochlorin ferrochelatase: Prubr_09080; uroporphyrinogen III methyltransferase / synthase: hemD.
7) Precorrin 2 <=> Sirohydrochlorin. Precorrin 2 + NAD+ <=> Sirohydrochlorin + NADH + H+ (R03947, EC 1.3.1.76). Catalysed by uroporphyrin-III C-methyltransferase / precorrin-2 dehydrogenase / sirohydrochlorin ferrochelatase: Prubr_09080.
8) Sirohydrochlorin <=> Siroheme. Siroheme + 2 H+ <=> Fe2+ + Sirohydrochlorin (R02864, EC 4.99.1.4). Catalysed by uroporphyrin-III C-methyltransferase / precorrin-2 dehydrogenase / sirohydrochlorin ferrochelatase: Prubr_09080.

UDP-MurNAc biosynthesis, Fru-6P => UDP-MurNAc (module M00995, complete in this genome)
1) D-Fructose 6-phosphate <=> D-Glucosamine 6-phosphate. L-Glutamine + D-Fructose 6-phosphate <=> L-Glutamate + D-Glucosamine 6-phosphate (R00768, EC 2.6.1.16). Catalysed by glutamine---fructose-6-phosphate transaminase (isomerizing): glmS (Prubr_15440), Prubr_35560.
2) D-Glucosamine 6-phosphate <=> alpha-D-Glucosamine 1-phosphate. alpha-D-Glucosamine 1-phosphate <=> D-Glucosamine 6-phosphate (R02060, EC 5.4.2.10). Catalysed by phosphoglucosamine mutase: glmM (Prubr_15460).
3) alpha-D-Glucosamine 1-phosphate <=> N-Acetyl-alpha-D-glucosamine 1-phosphate. Acetyl-CoA + alpha-D-Glucosamine 1-phosphate <=> CoA + N-Acetyl-alpha-D-glucosamine 1-phosphate (R05332, EC 2.3.1.157). Catalysed by bifunctional UDP-N-acetylglucosamine pyrophosphorylase / glucosamine-1-phosphate N-acetyltransferase: glmU (Prubr_33040).
4) N-Acetyl-alpha-D-glucosamine 1-phosphate <=> UDP-N-acetyl-alpha-D-glucosamine. UTP + N-Acetyl-alpha-D-glucosamine 1-phosphate <=> Diphosphate + UDP-N-acetyl-alpha-D-glucosamine (R00416, EC 2.7.7.23). Catalysed by bifunctional UDP-N-acetylglucosamine pyrophosphorylase / glucosamine-1-phosphate N-acetyltransferase: glmU.
5) UDP-N-acetyl-alpha-D-glucosamine <=> UDP-N-acetyl-3-(1-carboxyvinyl)-D-glucosamine. Phosphoenolpyruvate + UDP-N-acetyl-alpha-D-glucosamine <=> UDP-N-acetyl-3-(1-carboxyvinyl)-D-glucosamine + Orthophosphate (R00660, EC 2.5.1.7). Catalysed by UDP-N-acetylglucosamine 1-carboxyvinyltransferase: murA_1 (Prubr_04940), murA_2 (Prubr_37780).
6) UDP-N-acetyl-3-(1-carboxyvinyl)-D-glucosamine <=> UDP-N-acetylmuramate. UDP-N-acetylmuramate + NAD+ <=> UDP-N-acetyl-3-(1-carboxyvinyl)-D-glucosamine + NADH + H+ (R03191, EC 1.3.1.98). Catalysed by UDP-N-acetylmuramate dehydrogenase: murB (Prubr_31520). Alternatively: UDP-N-acetylmuramate + NADP+ <=> UDP-N-acetyl-3-(1-carboxyvinyl)-D-glucosamine + NADPH + H+ (R03192, EC 1.3.1.98). Catalysed by UDP-N-acetylmuramate dehydrogenase: murB.

Glyoxylate cycle (module M00012, complete in this genome)
1) Acetyl-CoA + Oxaloacetate <=> Citrate. Reaction R00351 (Prubr_20230, Prubr_52830, Prubr_52840, gltA), as in step 1 of module M00009.
2) Citrate <=> cis-Aconitate. Reaction R01325 (Prubr_02000), as in step 2 of module M00009.
3) cis-Aconitate <=> Isocitrate. Reaction R01900 (Prubr_02000), as in step 2 of module M00009.
4) Isocitrate <=> Glyoxylate. Isocitrate <=> Succinate + Glyoxylate (R00479, EC 4.1.3.1). Catalysed by isocitrate/methylisocitrate lyase: aceA (Prubr_10830).
5) Acetyl-CoA + Glyoxylate <=> (S)-Malate. (S)-Malate + CoA <=> Acetyl-CoA + H2O + Glyoxylate (R00472, EC 2.3.3.9). Catalysed by malate synthase: aceB (Prubr_10820).
6) (S)-Malate <=> Oxaloacetate. Reaction R00342 (mdh), as in step 10 of module M00009.

Threonine biosynthesis, aspartate => homoserine => threonine (module M00018, complete in this genome)
1) L-Aspartate <=> 4-Phospho-L-aspartate. Reaction R00480 (Prubr_29280), as in step 1 of module M00016.
2) 4-Phospho-L-aspartate <=> L-Aspartate 4-semialdehyde. Reaction R02291 (Prubr_09910, asd), as in step 2 of module M00016.
3) L-Aspartate 4-semialdehyde <=> L-Homoserine. L-Homoserine + NAD+ <=> L-Aspartate 4-semialdehyde + NADH + H+ (R01773, EC 1.1.1.3). Catalysed by homoserine dehydrogenase: Prubr_37380. Alternatively: L-Homoserine + NADP+ <=> L-Aspartate 4-semialdehyde + NADPH + H+ (R01775, EC 1.1.1.3). Catalysed by homoserine dehydrogenase: Prubr_37380.
4) L-Homoserine <=> O-Phospho-L-homoserine. ATP + L-Homoserine <=> ADP + O-Phospho-L-homoserine (R01771, EC 2.7.1.39). Catalysed by homoserine kinase: thrB (Prubr_37460).
5) O-Phospho-L-homoserine <=> L-Threonine. O-Phospho-L-homoserine + H2O <=> L-Threonine + Orthophosphate (R01466, EC 4.2.3.1). Catalysed by threonine synthase: thrC (Prubr_12430), Prubr_30920, Prubr_37390.

Lycopene biosynthesis, geranylgeranyl-PP => lycopene (module M00097, complete in this genome)
1) Geranylgeranyl diphosphate <=> Prephytoene diphosphate. 2 Geranylgeranyl diphosphate <=> Diphosphate + Prephytoene diphosphate (R02065, EC 2.5.1.32). Catalysed by 15-cis-phytoene synthase: crtB (Prubr_23070).
2) Prephytoene diphosphate <=> 15-cis-Phytoene. Prephytoene diphosphate <=> Diphosphate + 15-cis-Phytoene (R04218, EC 2.5.1.32). Catalysed by 15-cis-phytoene synthase: crtB.
3) 15-cis-Phytoene <=> 15,9'-dicis-Phytofluene. Reaction R09653. No gene is listed for this step.
4) 15,9'-dicis-Phytofluene <=> 9,15,9'-tricis-zeta-Carotene. Reaction R09654. No gene is listed for this step.
5) 9,15,9'-tricis-zeta-Carotene <=> 9,9'-dicis-zeta-Carotene. Reaction R09655. No gene is listed for this step.
6) 9,9'-dicis-zeta-Carotene <=> 7,9,9'-tricis-Neurosporene. Reaction R09656. No gene is listed for this step.
7) 7,9,9'-tricis-Neurosporene <=> 7,9,7',9'-tetracis-Lycopene. Reaction R09658. No gene is listed for this step.
8) 7,9,7',9'-tetracis-Lycopene <=> Lycopene. Reaction R07512. No gene is listed for this step.
9) From the product of step 2: 15-cis-Phytoene <=> all-trans-Phytofluene. 15-cis-Phytoene + Acceptor <=> all-trans-Phytofluene + Reduced acceptor (R09692, EC 1.3.99.28, 1.3.99.29, 1.3.99.31). Catalysed by phytoene desaturase: Prubr_23090.
10) all-trans-Phytofluene <=> all-trans-zeta-Carotene. all-trans-Phytofluene + Acceptor <=> all-trans-zeta-Carotene + Reduced acceptor (R04787, EC 1.3.99.28, 1.3.99.29, 1.3.99.31). Catalysed by phytoene desaturase: Prubr_23090.
11) all-trans-zeta-Carotene <=> all-trans-Neurosporene. all-trans-zeta-Carotene + Reduced acceptor + Oxygen <=> all-trans-Neurosporene + 2 H2O + Acceptor (R04798, EC 1.3.99.26, 1.3.99.28, 1.3.99.31). Catalysed by phytoene desaturase: Prubr_23090.
12) all-trans-Neurosporene <=> Lycopene. all-trans-Neurosporene + Reduced acceptor + Oxygen <=> Lycopene + Acceptor + 2 H2O (R04800, EC 1.3.99.26, 1.3.99.31). Catalysed by phytoene desaturase: Prubr_23090.

Pyrimidine deoxyribonucleotide biosynthesis, UDP => dTTP (module M00938, complete in this genome)
1) UDP <=> dUDP. Reaction R02018 (nrdA, Prubr_57010, nrdB), as in step 7 of module M00053.
2) dUDP <=> dUTP. Reaction R02331 (ndk), as in step 8 of module M00053.
3) dUTP <=> dUMP. dUTP + H2O <=> dUMP + Diphosphate (R02100, EC 3.6.1.23). Catalysed by dUTP diphosphatase: Prubr_42010.
4) dUMP <=> dTMP. 5,10-Methylenetetrahydrofolate + dUMP + NADPH + H+ <=> Tetrahydrofolate + dTMP + NADP+ (R06613, EC 2.1.1.148). Catalysed by thymidylate synthase (FAD): thyX (Prubr_40770).
5) dTMP <=> dTDP. ATP + dTMP <=> ADP + dTDP (R02094, EC 2.7.4.9). Catalysed by dTMP kinase: tmk_1 (Prubr_10190), tmk_2 (Prubr_20710).
6) dTDP <=> dTTP. ATP + dTDP <=> ADP + dTTP (R02093, EC 2.7.4.6). Catalysed by nucleoside-diphosphate kinase: ndk.

Menaquinone biosynthesis, futalosine pathway (module M00930, complete in this genome)
1) Chorismate <=> 3-[(1-Carboxyvinyl)oxy]benzoate. Chorismate <=> 3-[(1-Carboxyvinyl)oxy]benzoate + H2O (R10666, EC 4.2.1.151). Catalysed by chorismate dehydratase: mqnA (Prubr_22210).
2) 3-[(1-Carboxyvinyl)oxy]benzoate <=> 6-Amino-6-deoxyfutalosine. S-Adenosyl-L-methionine + 3-[(1-Carboxyvinyl)oxy]benzoate + H2O <=> 6-Amino-6-deoxyfutalosine + L-Methionine + HCO3- (R10667, EC 2.5.1.120). Catalysed by aminodeoxyfutalosine synthase: mqnE (Prubr_22350).
3) 6-Amino-6-deoxyfutalosine <=> Futalosine. 6-Amino-6-deoxyfutalosine + H2O <=> Futalosine + Ammonia (R10695, EC 3.5.4.40). Catalysed by aminodeoxyfutalosine deaminase: Prubr_37020, Prubr_48300.
4) Futalosine <=> Dehypoxanthine futalosine. Futalosine + H2O <=> Dehypoxanthine futalosine + Hypoxanthine (R08587, EC 3.2.2.26). Catalysed by futalosine hydrolase: Prubr_20360.
5) Dehypoxanthine futalosine <=> Cyclic dehypoxanthine futalosine. Dehypoxanthine futalosine + S-Adenosyl-L-methionine <=> Cyclic dehypoxanthine futalosine + 5'-Deoxyadenosine + L-Methionine (R08588, EC 1.21.98.1). Catalysed by cyclic dehypoxanthinyl futalosine synthase: mqnC (Prubr_22130).
6) Cyclic dehypoxanthine futalosine <=> 1,4-Dihydroxy-6-naphthoate. Cyclic dehypoxanthine futalosine <=> 1,4-Dihydroxy-6-naphthoate + Glycerone (R08589, EC 4.1.99.29). Catalysed by 5,8-dihydroxy-2-naphthoate synthase: mqnD (Prubr_20370).

Ornithine-ammonia cycle (module M00978, complete in this genome)
1) Ammonia <=> L-Glutamine. ATP + L-Glutamate + Ammonia <=> ADP + Orthophosphate + L-Glutamine (R00253, EC 6.3.1.2). Catalysed by glutamine synthetase: glnA (Prubr_05330), Prubr_05500, Prubr_28280, glnA3-2 (Prubr_51470).
2) L-Glutamine <=> Carbamoyl phosphate. 2 ATP + L-Glutamine + HCO3- + H2O <=> 2 ADP + Orthophosphate + L-Glutamate + Carbamoyl phosphate (R00575, EC 6.3.5.5). Catalysed by carbamoyl-phosphate synthase large subunit: carB (Prubr_49000); carbamoyl-phosphate synthase small subunit: carA (Prubr_48990).
3) Carbamoyl phosphate <=> L-Citrulline. Carbamoyl phosphate + L-Ornithine <=> Orthophosphate + L-Citrulline (R01398, EC 2.1.3.3). Catalysed by ornithine carbamoyltransferase: argF_1 (Prubr_49540), argF_2 (Prubr_62170), Prubr_63300.
4) L-Citrulline <=> N-(L-Arginino)succinate. ATP + L-Citrulline + L-Aspartate <=> AMP + Diphosphate + N-(L-Arginino)succinate (R01954, EC 6.3.4.5). Catalysed by argininosuccinate synthase: argG_1 (Prubr_44690), argG_2 (Prubr_49560), argG_3 (Prubr_58370), argG_4 (Prubr_61570).
5) N-(L-Arginino)succinate <=> L-Arginine. N-(L-Arginino)succinate <=> Fumarate + L-Arginine (R01086, EC 4.3.2.1). Catalysed by argininosuccinate lyase: argH_1 (Prubr_49570), argH_2 (Prubr_57410), argH_3 (Prubr_63220), Prubr_69830.
6) L-Arginine <=> CO2 + Ammonia. L-Arginine + 2 H2O <=> L-Ornithine + CO2 + 2 Ammonia (R13308, EC 3.5.3.27). Catalysed by arginine dihydrolase: Prubr_25740, Prubr_36120, Prubr_57420.

Ornithine biosynthesis, glutamate => ornithine (module M00028, complete in this genome)
1) L-Glutamate <=> N-Acetyl-L-glutamate. Acetyl-CoA + L-Glutamate <=> CoA + N-Acetyl-L-glutamate (R00259, EC 2.3.1.1). Catalysed by amino-acid N-acetyltransferase: Prubr_14370; glutamate N-acetyltransferase / amino-acid N-acetyltransferase: argJ (Prubr_49510); N-acetylglutamate synthase: Prubr_34780.
2) N-Acetyl-L-glutamate <=> N-Acetyl-L-glutamate 5-phosphate. ATP + N-Acetyl-L-glutamate <=> ADP + N-Acetyl-L-glutamate 5-phosphate (R02649, EC 2.7.2.8). Catalysed by acetylglutamate kinase: argB (Prubr_49520).
3) N-Acetyl-L-glutamate 5-phosphate <=> N-Acetyl-L-glutamate 5-semialdehyde. N-Acetyl-L-glutamate 5-semialdehyde + Orthophosphate + NADP+ <=> N-Acetyl-L-glutamate 5-phosphate + NADPH + H+ (R03443, EC 1.2.1.38). Catalysed by N-acetyl-gamma-glutamyl-phosphate reductase: argC (Prubr_49500).
4) N-Acetyl-L-glutamate 5-semialdehyde <=> N-Acetylornithine. N-Acetylornithine + 2-Oxoglutarate <=> N-Acetyl-L-glutamate 5-semialdehyde + L-Glutamate (R02283, EC 2.6.1.11). Catalysed by acetylornithine/N-succinyldiaminopimelate aminotransferase: argD.
5) N-Acetylornithine <=> L-Ornithine. N-Acetylornithine + L-Glutamate <=> L-Ornithine + N-Acetyl-L-glutamate (R02282, EC 2.3.1.35). Catalysed by glutamate N-acetyltransferase / amino-acid N-acetyltransferase: argJ.

Guanine ribonucleotide biosynthesis, IMP => GDP,GTP (module M00050, complete in this genome)
1) IMP <=> Xanthosine 5'-phosphate. IMP + NAD+ + H2O <=> Xanthosine 5'-phosphate + NADH + H+ (R01130, EC 1.1.1.205). Catalysed by IMP dehydrogenase: guaB_1 (Prubr_15120), guaB_2 (Prubr_15130), Prubr_72930.
2) Xanthosine 5'-phosphate <=> GMP. ATP + Xanthosine 5'-phosphate + Ammonia <=> AMP + Diphosphate + GMP (R01230, EC 6.3.5.2). Catalysed by GMP synthase (glutamine-hydrolysing): guaA_2 (Prubr_15080). Alternatively: ATP + Xanthosine 5'-phosphate + L-Glutamine + H2O <=> AMP + Diphosphate + GMP + L-Glutamate (R01231, EC 6.3.5.2). Catalysed by GMP synthase (glutamine-hydrolysing): guaA_2.
3) GMP <=> GDP. ATP + GMP <=> ADP + GDP (R00332, EC 2.7.4.8). Catalysed by guanylate kinase: Prubr_16340, Prubr_49050.
4) GDP <=> GTP. ATP + GDP <=> ADP + GTP (R00330, EC 2.7.4.6). Catalysed by nucleoside-diphosphate kinase: ndk.

Pyrimidine ribonucleotide biosynthesis, UMP => UDP/UTP,CDP/CTP (module M00052, complete in this genome)
1) UMP <=> UDP. ATP + UMP <=> ADP + UDP (R00158, EC 2.7.4.22). Catalysed by uridylate kinase: pyrH (Prubr_40060).
2) UDP <=> UTP. ATP + UDP <=> ADP + UTP (R00156, EC 2.7.4.6). Catalysed by nucleoside-diphosphate kinase: ndk.
3) UTP <=> CTP. ATP + UTP + Ammonia <=> ADP + Orthophosphate + CTP (R00571, EC 6.3.4.2). Catalysed by CTP synthase: pyrG (Prubr_49760). Alternatively: ATP + UTP + L-Glutamine + H2O <=> ADP + Orthophosphate + CTP + L-Glutamate (R00573, EC 6.3.4.2). Catalysed by CTP synthase: pyrG.
4) CTP <=> CDP. ATP + CDP <=> ADP + CTP (R00570, EC 2.7.4.6). Catalysed by nucleoside-diphosphate kinase: ndk.

Glucuronate degradation, glucuronate => pyruvate + glyceraldehyde-3P (module M00061, complete in this genome)
1) D-Glucuronate <=> D-Fructuronate (R01482, EC 5.3.1.12). Catalysed by glucuronate isomerase: uxaC (Prubr_30550).
2) D-Fructuronate <=> D-Mannonate. D-Mannonate + NAD+ <=> D-Fructuronate + NADH + H+ (R02454, EC 1.1.1.57). Catalysed by fructuronate reductase: Prubr_30570.
3) D-Mannonate <=> 2-Dehydro-3-deoxy-D-gluconate. D-Mannonate <=> 2-Dehydro-3-deoxy-D-gluconate + H2O (R05606, EC 4.2.1.8). Catalysed by mannonate dehydratase: Prubr_67170, Prubr_72160.
4) 2-Dehydro-3-deoxy-D-gluconate <=> 2-Dehydro-3-deoxy-6-phospho-D-gluconate. ATP + 2-Dehydro-3-deoxy-D-gluconate <=> ADP + 2-Dehydro-3-deoxy-6-phospho-D-gluconate (R01541, EC 2.7.1.45). Catalysed by 2-dehydro-3-deoxygluconokinase: Prubr_12380, Prubr_67180.
5) 2-Dehydro-3-deoxy-6-phospho-D-gluconate <=> Pyruvate + D-Glyceraldehyde 3-phosphate. 2-Dehydro-3-deoxy-6-phospho-D-gluconate <=> D-Glyceraldehyde 3-phosphate + Pyruvate (R05605, EC 4.1.2.14). Catalysed by 2-dehydro-3-deoxyphosphogluconate aldolase / (4S)-4-hydroxy-2-oxoglutarate aldolase: Prubr_12390, Prubr_67190.

NAD biosynthesis, aspartate => quinolinate => NAD (module M00115, complete in this genome)
1) L-Aspartate <=> Iminoaspartate. L-Aspartate + Oxygen <=> Iminoaspartate + Hydrogen peroxide (R00481, EC 1.4.3.16). Catalysed by L-aspartate oxidase: nadB (Prubr_30100).
2) Iminoaspartate <=> Quinolinate. Quinolinate + 2 H2O + Orthophosphate <=> Iminoaspartate + Glycerone phosphate (R04292, EC 2.5.1.72). Catalysed by quinolinate synthase: nadA (Prubr_04930).
3) Quinolinate <=> Nicotinate D-ribonucleotide. Nicotinate D-ribonucleotide + Diphosphate + CO2 <=> Quinolinate + 5-Phospho-alpha-D-ribose 1-diphosphate (R03348, EC 2.4.2.19). Catalysed by nicotinate-nucleotide pyrophosphorylase (carboxylating): Prubr_30110.
4) Nicotinate D-ribonucleotide <=> Deamino-NAD+. ATP + Nicotinate D-ribonucleotide <=> Diphosphate + Deamino-NAD+ (R03005, EC 2.7.7.18). Catalysed by nicotinate-nucleotide adenylyltransferase: nadD (Prubr_08390).
5) Deamino-NAD+ <=> NAD+. ATP + Deamino-NAD+ + L-Glutamine + H2O <=> AMP + Diphosphate + NAD+ + L-Glutamate (R00257, EC 6.3.5.1). Catalysed by NAD+ synthase (glutamine-hydrolysing): Prubr_05520.

Coenzyme A biosynthesis, pantothenate => CoA (module M00120, complete in this genome)
1) Pantothenate <=> D-4'-Phosphopantothenate. ATP + Pantothenate <=> ADP + D-4'-Phosphopantothenate (R03018, EC 2.7.1.33). Catalysed by type III pantothenate kinase: coaX (Prubr_30120).
2) D-4'-Phosphopantothenate <=> (R)-4'-Phosphopantothenoyl-L-cysteine. CTP + D-4'-Phosphopantothenate + L-Cysteine <=> CMP + Diphosphate + (R)-4'-Phosphopantothenoyl-L-cysteine (R04231, EC 6.3.2.5). Catalysed by phosphopantothenoylcysteine decarboxylase / phosphopantothenate---cysteine ligase: Prubr_49070.
3) (R)-4'-Phosphopantothenoyl-L-cysteine <=> Pantetheine 4'-phosphate. (R)-4'-Phosphopantothenoyl-L-cysteine <=> Pantetheine 4'-phosphate + CO2 (R03269, EC 4.1.1.36). Catalysed by phosphopantothenoylcysteine decarboxylase / phosphopantothenate---cysteine ligase: Prubr_49070.
4) Pantetheine 4'-phosphate <=> Dephospho-CoA. ATP + Pantetheine 4'-phosphate <=> Diphosphate + Dephospho-CoA (R03035, EC 2.7.7.3). Catalysed by pantetheine-phosphate adenylyltransferase: coaD_1 (Prubr_39630), coaD_2 (Prubr_66720).
